One carbon pool by folate - Zymomonas mobilis subsp. mobilis ATCC 29191
KEGG pathway zmb00670
Organism: Zymomonas mobilis subsp. mobilis ATCC 29191 (Prokaryotes > Bacteria > Alphaproteobacteria > Zymomonas)
The steps and any description are KEGG's general ones. This genome's genes are matched to them by orthology.
Class: Metabolism > Metabolism of cofactors and vitamins

C1-unit interconversion, prokaryotes (module M00140, complete in this genome):
1) Tetrahydrofolate <=> 5,10-Methylenetetrahydrofolate. 5,10-Methylenetetrahydrofolate + Glycine + H2O <=> Tetrahydrofolate + L-Serine (R00945, EC 2.1.2.1). Catalysed by glycine hydroxymethyltransferase: ZZ6_0132.
2) 5,10-Methylenetetrahydrofolate <=> 5,10-Methenyltetrahydrofolate. 5,10-Methylenetetrahydrofolate + NADP+ <=> 5,10-Methenyltetrahydrofolate + NADPH (R01220, EC 1.5.1.5). Catalysed by methylenetetrahydrofolate dehydrogenase (NADP+) / methenyltetrahydrofolate cyclohydrolase: ZZ6_0387.
3) 5,10-Methenyltetrahydrofolate <=> 10-Formyltetrahydrofolate. 5,10-Methenyltetrahydrofolate + H2O <=> 10-Formyltetrahydrofolate + H+ (R01655, EC 3.5.4.9). Catalysed by methylenetetrahydrofolate dehydrogenase (NADP+) / methenyltetrahydrofolate cyclohydrolase: ZZ6_0387.
4) 10-Formyltetrahydrofolate <=> Tetrahydrofolate. Tetrahydrofolate + Formate + ATP <=> ADP + Orthophosphate + 10-Formyltetrahydrofolate (R00943, EC 6.3.4.3). Catalysed by formate--tetrahydrofolate ligase: ZZ6_0806.

Methionine degradation (module M00035, partly present):
1) L-Methionine => S-Adenosyl-L-methionine. Orthophosphate + Diphosphate + S-Adenosyl-L-methionine <=> ATP + L-Methionine + H2O (R00177, EC 2.5.1.6). Catalysed by S-adenosylmethionine synthetase: ZZ6_0965.
2) S-Adenosyl-L-methionine => S-Adenosyl-L-homocysteine. Reaction R04858. No gene is listed for this step.
3) S-Adenosyl-L-homocysteine => L-Homocysteine. S-Adenosyl-L-homocysteine + H2O <=> Adenosine + L-Homocysteine (R00192, EC 3.13.2.1). Catalysed by adenosylhomocysteinase: ZZ6_1029.
4) L-Serine + L-Homocysteine => L-Cystathionine. Reaction R01290. No gene is listed for this step.

Further reactions:
- 5-Methyltetrahydrofolate <=> Tetrahydrofolate. 5-Methyltetrahydrofolate + L-Homocysteine <=> Tetrahydrofolate + L-Methionine (R00946, EC 2.1.1.13). Catalysed by 5-methyltetrahydrofolate--homocysteine methyltransferase: ZZ6_1377, ZZ6_1378.
- 5,10-Methylenetetrahydrofolate <=> Dihydrofolate. dUMP + 5,10-Methylenetetrahydrofolate <=> Dihydrofolate + dTMP (R02101, EC 2.1.1.45). Catalysed by thymidylate synthase: ZZ6_1368.
- Dihydrofolate <=> Tetrahydrofolate. Tetrahydrofolate + NAD+ <=> Dihydrofolate + NADH + H+ (R00936, EC 1.5.1.3). Catalysed by dihydrofolate reductase: ZZ6_0919.
- Dihydrofolate <=> Tetrahydrofolate. Tetrahydrofolate + NADP+ <=> Dihydrofolate + NADPH + H+ (R00939, EC 1.5.1.3). Catalysed by dihydrofolate reductase: ZZ6_0919.
- 5,10-Methylenetetrahydrofolate => 5-Methyltetrahydrofolate. 5-Methyltetrahydrofolate + NAD+ <=> 5,10-Methylenetetrahydrofolate + NADH + H+ (R07168, EC 1.5.1.54). Catalysed by methylenetetrahydrofolate reductase (NADH): ZZ6_1376.
- Folinic acid => 5,10-Methenyltetrahydrofolate. ATP + Folinic acid + H+ <=> ADP + Orthophosphate + 5,10-Methenyltetrahydrofolate (R02301, EC 6.3.3.2). Catalysed by 5-formyltetrahydrofolate cyclo-ligase: ZZ6_0997.
- 5,10-Methenyltetrahydrofolate => Tetrahydrofolate. 5'-Phosphoribosylglycinamide + 5,10-Methenyltetrahydrofolate + H2O <=> 5'-Phosphoribosyl-N-formylglycinamide + Tetrahydrofolate (R04326, EC 2.1.2.2). Catalysed by phosphoribosylglycinamide formyltransferase 1: ZZ6_0574.
- 10-Formyltetrahydrofolate <=> Tetrahydrofolate. 10-Formyltetrahydrofolate + 5'-Phosphoribosylglycinamide <=> Tetrahydrofolate + 5'-Phosphoribosyl-N-formylglycinamide (R04325, EC 2.1.2.2). Catalysed by phosphoribosylglycinamide formyltransferase 1: ZZ6_0574.
- 10-Formyltetrahydrofolate <=> Tetrahydrofolate. 10-Formyltetrahydrofolate + 1-(5'-Phosphoribosyl)-5-amino-4-imidazolecarboxamide <=> Tetrahydrofolate + 1-(5'-Phosphoribosyl)-5-formamido-4-imidazolecarboxamide (R04560, EC 2.1.2.3). Catalysed by phosphoribosylaminoimidazolecarboxamide formyltransferase / IMP cyclohydrolase: ZZ6_1165.
- Folate => Tetrahydrofolate. Tetrahydrofolate + 2 NAD+ <=> Folate + 2 NADH + 2 H+ (R00937, EC 1.5.1.3). Catalysed by dihydrofolate reductase: ZZ6_0919.
- Folate => Tetrahydrofolate. Tetrahydrofolate + 2 NADP+ <=> Folate + 2 NADPH + 2 H+ (R00940, EC 1.5.1.3). Catalysed by dihydrofolate reductase: ZZ6_0919.
- Folate <=> Dihydrofolate. Dihydrofolate + NAD+ <=> Folate + NADH + H+ (R02235, EC 1.5.1.3). Catalysed by dihydrofolate reductase: ZZ6_0919.
- Folate <=> Dihydrofolate. Dihydrofolate + NADP+ <=> Folate + NADPH + H+ (R02236, EC 1.5.1.3). Catalysed by dihydrofolate reductase: ZZ6_0919.

Other genes on the map:
- ZZ6_0755: dihydrolipoamide dehydrogenase [K00382; EC 1.8.1.4]

Modules complete in this genome:
- C1-unit interconversion, prokaryotes (M00140)
